One subsystem of KBase model GCF_000340435.2, a genome-scale metabolic model of Mycobacterium haemophilum DSM 44634: 3 reactions and 3 genes.
The model file names no subsystems; reactions are grouped by the subsystem or pathway that their identifiers have in BiGG, VMH, KEGG or MetaCyc, so a group may be only a fragment of its pathway.

reaction | equation | compartment | EC | gene rule | PMID
UDP-N-acetylmuramate:L-alanine ligase (ADP-forming) | ATP + L-Alanine + UDP-MurNAc → ADP + Phosphate + H+ + UDP-N-acetylmuramoyl-L-alanine | cytosol | 6.3.2.8 | B586_RS11940 | -
UDP-N-acetylmuramoyl-L-alanine:D-glutamate ligase(ADP-forming) | ATP + D-Glutamate + UDP-N-acetylmuramoyl-L-alanine → ADP + Phosphate + H+ + UDP-N-acetylmuramoyl-L-alanyl-D-glutamate | cytosol | 6.3.2.9 | B586_RS11955 | -
glutamate racemase | L-Glutamate ⇌ D-Glutamate | cytosol | 5.1.1.3 | B586_RS13950 | -

Subsystem: D-Glutamine and D-glutamate metabolism